Butanoate metabolism in Escherichia coli 0 1304
Subsystem of AGORA2 Escherichia coli 0 1304, a genome-scale metabolic model of Escherichia coli 0 1304, version 2.01. It holds 8 reactions and 7 genes.

1. (S)-3-Hydroxybutanoyl-coa[c] 3-epimerase (3HBCOAE), EC 5.1.2.3
   (S)-3-hydroxybutanoyl-CoA(4-) ⇌ (R)-3-hydroxybutanoyl-CoA(4-)  (cytosol)
   Genes: (BD88_RS02545 or BD88_RS10150) or (BD88_RS02545 or BD88_RS10150)
   MetaNetX MNXR6494

2. Acetyl-CoA:acetoacetyl-CoA transferase, reversible (ACACCTr), EC 2.8.3.8
   Acetoacetyl-CoA + Acetate ⇌ Acetoacetate + Acetyl-CoA  (cytosol)
   Genes: BD88_RS13975 and BD88_RS13975
   MetaNetX MNXR340

3. Acetyl-CoA:butyrate-CoA transferase, reversible (BUTCTr), EC 2.8.3.8
   Acetate + Butanoyl-CoA ⇌ Acetyl-CoA + Butyrate  (cytosol)
   Genes: BD88_RS13975 and BD88_RS13975
   MetaNetX MNXR980

4. glutaryl-CoA dehydrogenase (GLUTCOADH2), EC 1.3.8.6
   FAD + glutaryl-CoA(5-) + H+ → crotonoyl-CoA(4-) + CO2 + FADH2  (cytosol)
   MetaNetX MNXR83034

5. acyl-CoA dehydrogenase (butanoyl-CoA) (ACOAD1), EC 1.3.8.1
   crotonoyl-CoA(4-) + H+ + NADH ⇌ Butanoyl-CoA + NAD+  (cytosol)
   Genes: BD88_RS23670
   MetaNetX MNXR410

6. malate decarboxylating oxidoreductase (decarboxylating) (MALDDH), EC 1.1.1.83
   D-Malate + NAD+ → CO2 + NADH + Pyruvate  (cytosol)
   Genes: BD88_RS13445 and BD88_RS13445
   MetaNetX MNXR3382

7. succinate-semialdehyde dehydrogenase (NAD), reversible (SSALxr), EC 1.2.1.16, 1.2.1.24
   H2O + NAD+ + Succinic semialdehyde ⇌ 2 H+ + NADH + Succinate  (cytosol)
   Genes: BD88_RS15115
   MetaNetX MNXR4909

8. succinate-semialdehyde dehydrogenase (NADP), reversible (SSALyr), EC 1.2.1.16
   H2O + NADP+ + Succinic semialdehyde ⇌ 2 H+ + NADPH + Succinate  (cytosol)
   Genes: BD88_RS08730
   MetaNetX MNXR4910